SRR9205822.asm1 (Gibbons-Lab/2021_microbiome_course_data): Fructose and mannose metabolism
Organism: an organism or community that the file does not name
7 reactions and 8 genes.
The model file names no subsystems; reactions are grouped by the subsystem or pathway that their identifiers have in BiGG, VMH, KEGG or MetaCyc, so a group may be only a fragment of its pathway.

1. A6PAG
   ATP + D-Galactose => ADP + D-Galactose 6-phosphate + H+  (cytosol)

2. CD6P
   CTP + D-Fructose 6-phosphate => CDP + D-Fructose 1,6-bisphosphate + H+  (cytosol)
   Genes: k141_63_109

3. D Fructose 1 phosphate D glyceraldehyde 3 phosphate lyase (FBA2), EC 4.1.2.13
   D-Fructose 1-phosphate <=> Dihydroxyacetone phosphate + D-Glyceraldehyde  (cytosol)
   Genes: k141_78_42
   Rhea 30851, 30852; KEGG R02568; MetaNetX MNXR99460

4. ID6P
   D-Fructose 6-phosphate + ITP => D-Fructose 1,6-bisphosphate + H+ + IDP  (cytosol)
   Genes: k141_63_109

5. Mannose 1 phosphate guanylyltransferase (MAN1PT), EC 2.7.7.13
   GTP + H+ + D-Mannose 1-phosphate => GDP-D-mannose + Diphosphate  (cytosol)
   Genes: k141_32_74 or k141_63_186 or k141_63_198 or k141_71_23
   Rhea 15229, 15230; KEGG R00885; MetaNetX MNXR101375

6. D sorbitol dehydrogenase  D fructose producing (SBTD_D2), EC 1.1.1.14, 1.1.1.15
   NAD+ + D-Sorbitol => D-Fructose + H+ + NADH  (cytosol)
   Genes: k141_10_61 or k141_73_52
   Rhea 33031, 33032; KEGG R00875; MetaNetX MNXR104283

7. UTP:D-fructose-6-phosphate 1-phosphotransferase EC:2.7.1.11 (r0191)
   D-Fructose 6-phosphate + UTP => D-Fructose 1,6-bisphosphate + H+ + UDP  (cytosol)
   Genes: k141_63_109
   MetaNetX MNXR105312

Genes: k141_63_109, k141_78_42, k141_32_74, k141_63_186, k141_63_198, k141_71_23, k141_10_61, k141_73_52